One subsystem of AGORA2 Bacteroides vulgatus dnLKV7, a genome-scale metabolic model of Bacteroides vulgatus dnLKV7, version 2.01: 17 reactions and 19 genes.

1. aconitase (half-reaction A, Citrate hydro-lyase), EC 4.2.1.3
   Citrate ⇌ cis-Aconitate + Water  (cytosol)
   Genes: (C800_RS08795 or WP_016270900.1) and unknown gene

2. aconitase (half-reaction B, Isocitrate hydro-lyase), EC 4.2.1.3
   cis-Aconitate + Water ⇌ Isocitrate  (cytosol)
   Genes: (C800_RS08795 or WP_016270900.1) and unknown gene

3. Isocitrate Dehydrogenase (NADP), EC 1.1.1.42
   Isocitrate + Nicotinamide adenine dinucleotide phosphate → 2-Oxoglutarate + Carbon dioxide + Nicotinamide adenine dinucleotide phosphate - reduced  (cytosol)
   Genes: 1235786.3.2091_7.peg

4. 2-oxoglutarate synthase (rev), EC 1.2.7.3
   Carbon dioxide + Reduced ferredoxin + Succinyl-CoA ⇌ 2-Oxoglutarate + Coenzyme A + Oxidized ferredoxin + proton  (cytosol)
   Genes: 1235786.3.2728_14.peg or 1235786.3.2729_15.peg or 1235786.3.292_15.peg or 1235786.3.294_14.peg

5. Oxaloacetate synthase, reversible, EC 2.3.3.1, 2.3.3.3, 4.1.3.7
   Citrate + Coenzyme A + proton ⇌ Acetyl-CoA + Water + Oxaloacetate  (cytosol)
   Genes: 1235786.3.2090.peg

6. Malate Dehydrogenase, EC 1.1.1.299, 1.1.1.37
   L-malate + Nicotinamide adenine dinucleotide ⇌ proton + Nicotinamide adenine dinucleotide - reduced + Oxaloacetate  (cytosol)
   Genes: 1235786.3.3092_38.peg or 1235786.3.4165_38.peg

7. ITP oxaloacetate carboxy lyase adding ITP phosphoenolpyruvate forming, irreversible
   ITP(3-) + Oxaloacetate → Carbon dioxide + IDP(3-) + Phosphoenolpyruvate  (cytosol)
   Genes: WP_008667349.1 or C800_RS16175

8. phosphoenolpyruvate carboxykinase, EC 4.1.1.49
   ATP + Oxaloacetate ⇌ ADP + Carbon dioxide + Phosphoenolpyruvate  (cytosol)

9. succinate dehyrdogenase, EC 1.3.99.1
   Flavin adenine dinucleotide reduced + Ubiquinone-8 ⇌ Flavin adenine dinucleotide oxidized + Ubiquinol-8  (cytosol)
   Genes: C800_RS06980 and C800_RS06975

10. fumarate reductase, EC 1.3.99.1
   Fumarate + Menaquinol 8 → Menaquinone 8 + Succinate  (cytosol)
   Genes: 1235786.3.2484_25_32.peg or 1235786.3.2485_22.peg or 1235786.3.2486_23.peg

11. succinate dehydrogenase (irreversible) (menaquinone8)
   Menaquinone 8 + Succinate → Fumarate + Menaquinol 8  (cytosol)
   Genes: 1235786.3.2484_25_32.peg

12. fumarate reductase, EC 1.3.99.1
   2-Demethylmenaquinol 8 + Fumarate → 2-Demethylmenaquinone 8 + Succinate  (cytosol)
   Genes: 1235786.3.2484_25_32.peg or 1235786.3.2485_22.peg or 1235786.3.2486_23.peg

13. succinate dehydrogenase, EC 1.3.5.2
   Flavin adenine dinucleotide oxidized + Succinate ⇌ Flavin adenine dinucleotide reduced + Fumarate  (cytosol)

14. fumarate reductase, EC 1.3.99.1
   Fumarate + Ubiquinol-8 → Ubiquinone-8 + Succinate  (cytosol)

15. succinate dehydrogenase (irreversible), EC 1.3.5.2
   Ubiquinone-8 + Succinate → Fumarate + Ubiquinol-8  (cytosol)
   Genes: 1235786.3.2484_25_32.peg

16. Fumarase, EC 4.2.1.2
   Fumarate + Water ⇌ L-malate  (cytosol)
   Genes: 1235786.3.1376_36.peg or 1235786.3.2292_34.peg

17. succinyl-CoA synthetase (ADP-forming), EC 6.2.1.5
   ATP + Coenzyme A + Succinate ⇌ ADP + hydrogenphosphate + Succinyl-CoA  (cytosol)

Subsystem: Citric acid cycle